RA8 (SystemsBioinformatics/pub-data): NAD/NADH phosphorylation and dephosphorylation
Organism: Pseudomonas putida KT2440
3 reactions and 18 genes.

1. NADH dehydrogenase;proton-translocating NADH-quinone oxidoreductase;NADH-ubiquinone oxidoreductase;NADH:ubiquinone oxidoreductase (H+-transporting), EC 1.6.5.3
   NADH + H+ + UQ ⇌ NAD+ + UQH2  (system)
   Genes: PP_0095 or PP_1454 or PP_2230 or PP_4119 or PP_4120 or PP_4121 or PP_4122 or PP_4123 or PP_4124 or PP_4125 or PP_4126 or PP_4127 or PP_4128 or PP_4129 or PP_4130 or PP_4131

2. NAD(P) transhydrogenase;pyridine nucleotide transhydrogenase, EC 1.6.1.2, 1.6.1.3, 1.6.1.1
   NAD+ + NADPH → NADH + NADP+  (system)
   Genes: PP_2151

3. NAD kinase;NAD(+) kinase, EC 2.7.1.23
   ATP + NAD+ → ADP + NADP+ + H+  (system)
   Genes: PP_2012